glycerol-3-phosphate to hydrogen peroxide electron transport in Roseicyclus elongatus
Subsystem of Roseibacterium-elongatum (paromita98/RECONSTRUCTION-OF-GENOME-SCALE-METABOLIC-MODEL), a genome-scale metabolic model of Roseicyclus elongatus. It holds 7 reactions.

1. glycerol-3-phosphate dehydrogenase (menaquinone 7) (rxn05739_c0), EC 1.1.5.3
   Glycerol-3-phosphate + Menaquinone 7 -> Glycerone-phosphate + mql7  (cytosol)

2. sn-glycerol 3-phosphate:ubiquinone-8 oxidoreductase (rxn08556_c0), EC 1.1.5.3
   Glycerol-3-phosphate + Ubiquinone-8 -> Glycerone-phosphate + Ubiquinol-8  (cytosol)

3. glycerol-3-phosphate dehydrogenase (menaquinone-8) (rxn08557_c0), EC 1.1.5.3
   Glycerol-3-phosphate + Menaquinone 8 -> Glycerone-phosphate + Menaquinol 8  (cytosol)

4. anaerobic glycerol-3-phosphate dehydrogenase (rxn08558_c0), EC 1.1.5.3
   Glycerol-3-phosphate + 2-Demethylmenaquinone 8 -> Glycerone-phosphate + 2-Demethylmenaquinol 8  (cytosol)

5. glycerol-3-phosphate dehydrogenase (methylmenaquinone 7) (rxn13709_c0), EC 1.1.5.3
   Glycerol-3-phosphate + methylmenaquinone 7 -> Glycerone-phosphate + methymenaquinol 7  (cytosol)

6. sn-glycerol 3-phosphate:ubiquinone oxidoreductase (rxn14017_c0), EC 1.1.5.3
   Glycerol-3-phosphate + Q -> Glycerone-phosphate + QH2  (cytosol)

7. sn-glycerol 3-phosphate:quinone oxidoreductase (rxn14229_c0), EC 1.1.5.3
   Glycerol-3-phosphate + Chinone -> Glycerone-phosphate + Quinol  (cytosol)